One subsystem of AGORA 1.03 Staphylococcus capitis QN1, a genome-scale metabolic model of Staphylococcus capitis QN1: 6 reactions and 6 genes.

reaction | equation | compartment | EC | gene rule | PMID
4-(cytidine 5-diphospho)-2-C-methyl-D-erythritol kinase | 4-(cytidine 5-diphospho)-2-C-methyl-D-erythritol + ATP -> 2-phospho-4-(cytidine 5-diphospho)-2-C-methyl-D-erythritol + ADP + H+ | cytosol | 2.7.1.148 | g.25284.CDS.2046 | -
Dehydrosqualene desaturase (EC 1.14.99.-) | Dehydrosqualene + 3 FAD -> 4,4-Diaponeurosporene + 3 FADH2 | cytosol | - | g.25284.CDS.1390 or g.25284.CDS.1267 or g.25284.CDS.1111 | -
geranylgeranyltranstransferase | 2-trans,6-trans,10-trans-geranylgeranyl diphosphate(3-) + Isopentenyl diphosphate -> all-trans-Pentaprenyl diphosphate + Diphosphate | cytosol | 2.5.1.81 | ((g.25284.CDS.597)) or ((g.25284.CDS.710)) | -
trans-pentaprenyltranstransferase | Isopentenyl diphosphate + all-trans-Pentaprenyl diphosphate -> all-trans-Hexaprenyl diphosphate + Diphosphate | cytosol | 2.5.1.- | ((g.25284.CDS.597)) or ((g.25284.CDS.710)) | -
trans-hexaprenyltranstransferase | all-trans-Hexaprenyl diphosphate + Isopentenyl diphosphate -> all-trans-Heptaprenyl diphosphate + Diphosphate | cytosol | 2.5.1.- | (g.25284.CDS.710) and (g.25284.CDS.597) | -
all-trans-Heptaprenyltransferase | all-trans-Heptaprenyl diphosphate + Isopentenyl diphosphate -> all-trans-Octaprenyl diphosphate + Diphosphate | cytosol | - | unknown gene | -

Subsystem: Terpenoid backbone biosynthesis